Cardiolipin Biosynthesis CL(18:0/20:4(5Z,8Z,11Z,14Z)/18:4(6Z,9Z,12Z,15Z)/18:2(9Z,12Z)) (SMP0249803)

Organism: Homo sapiens
Category: Metabolite Pathway / Metabolic

Description:
Cardiolipin (CL) is an important component of the inner mitochondrial membrane where it constitutes about 20% of the total lipid composition. It is essential for the optimal function of numerous enzymes that are involved in mitochondrial energy metabolism (Wikipedia). Cardiolipin biosynthesis occurs mainly in the mitochondria, but there also exists an alternative synthesis route for CDP-diacylglycerol that takes place in the endoplasmic reticulum. This second route may supplement this pathway. All membrane-localized enzymes are coloured dark green in the image. First, dihydroxyacetone phosphate (or glycerone phosphate) from glycolysis is used by the cytosolic enzyme glycerol-3-phosphate dehydrogenase [NAD(+)] to synthesize sn-glycerol 3-phosphate. Second, the mitochondrial outer membrane enzyme glycerol-3-phosphate acyltransferase esterifies an acyl-group to the sn-1 position of sn-glycerol 3-phosphate to form 1-acyl-sn-glycerol 3-phosphate (lysophosphatidic acid or LPA). Third, the enzyme 1-acyl-sn-glycerol-3-phosphate acyltransferase converts LPA into phosphatidic acid (PA or 1,2-diacyl-sn-glycerol 3-phosphate) by esterifying an acyl-group to the sn-2 position of the glycerol backbone. PA is then transferred to the inner mitochondrial membrane to continue cardiolipin synthesis. Fourth, magnesium-dependent phosphatidate cytidylyltransferase catalyzes the conversion of PA into CDP-diacylglycerol. Fifth, CDP-diacylglycerol--glycerol-3-phosphate 3-phosphatidyltransferase synthesizes phosphatidylglycerophosphate (PGP). Sixth, phosphatidylglycerophosphatase and protein-tyrosine phosphatase dephosphorylates PGP to form phosphatidylglycerol (PG). Last, cardiolipin synthase catalyzes the synthesis of cardiolipin by transferring a phosphatidyl group from a second CDP-diacylglycerol to PG. It requires a divalent metal cation cofactor.

Reactions among these elements:
1. Dihydroxyacetone phosphate + NADH => Glycerol 3-phosphate + NAD; catalysed by Glycerol-3-phosphate dehydrogenase [NAD(+)], cytoplasmic (GPD1)
2. LysoPA(18:0/0:0) + Arachidonyl-CoA => PA(18:0/20:4(5Z,8Z,11Z,14Z)) + Coenzyme A; catalysed by 1-Acyl-sn-glycerol-3-phosphate acyltransferase epsilon (AGPAT5)
3. Cytidine triphosphate + PA(18:0/20:4(5Z,8Z,11Z,14Z)) => Pyrophosphate + CDP-DG(18:0/20:4(5Z,8Z,11Z,14Z)); catalysed by Phosphatidate cytidylyltransferase 2 (CDS2)
4. CDP-DG(18:0/20:4(5Z,8Z,11Z,14Z)) + Glycerol 3-phosphate => PGP(18:0/20:4(5Z,8Z,11Z,14Z)) + Cytidine monophosphate; catalysed by CDP-diacylglycerol--glycerol-3-phosphate 3-phosphatidyltransferase, mitochondrial (PGS1)

Proteins:
Glycerol-3-phosphate dehydrogenase [NAD(+)], cytoplasmic (GPD1, P21695); 1-Acyl-sn-glycerol-3-phosphate acyltransferase epsilon (AGPAT5, Q9NUQ2); Phosphatidate cytidylyltransferase 2 (CDS2, O95674); CDP-diacylglycerol--glycerol-3-phosphate 3-phosphatidyltransferase, mitochondrial (PGS1, Q32NB8); Phosphatidylglycerophosphatase and protein-tyrosine phosphatase 1 (PTPMT1, Q8WUK0); Cardiolipin synthase (CRLS1, Q9UJA2); Glycerol-3-phosphate acyltransferase

Genes in the diagram:
GPAM

Metabolites:
Arachidonyl-CoA; CDP-DG(18:0/20:4(5Z,8Z,11Z,14Z)); Coenzyme A; Cytidine monophosphate; Cytidine triphosphate; Dihydroxyacetone phosphate; Glycerol 3-phosphate; Heptadecanoyl-CoA; Hydrogen Ion; LysoPA(18:0/0:0); NAD; NADH; PA(18:0/20:4(5Z,8Z,11Z,14Z)); PG(16:0/16:0); PGP(18:0/20:4(5Z,8Z,11Z,14Z)); Phosphate; Pyrophosphate; Water

References:
PMID 16678169, PMID 21173190, PMID 22409430, PMID 18238778, PMID 16460752, PMID 24549054, PMID 7772607, PMID 14702039, PMID 17974005